# Taurine and hypotaurine metabolism - Actinobacillus pleuropneumoniae AP76 (serotype 7)
KEGG pathway apa00430
Organism: Actinobacillus pleuropneumoniae AP76 (serotype 7) (Prokaryotes > Bacteria > other Gammaproteobacteria > Actinobacillus)
Projected from a reference pathway through KEGG orthologs, so not all of it need apply to this organism.
Class: Metabolism > Metabolism of other amino acids

## Phosphate acetyltransferase-acetate kinase pathway, acetyl-CoA => acetate (module M00579, complete in this genome)
1) Acetyl-CoA <=> Acetyl phosphate. Acetyl-CoA + Orthophosphate <=> CoA + Acetyl phosphate (R00230, EC 2.3.1.8). Catalysed by phosphate acetyltransferase: pta (APP7_0685).
2) Acetyl phosphate <=> Acetate. ATP + Acetate <=> ADP + Acetyl phosphate (R00315, EC 2.7.2.1). Catalysed by acetate kinase: ackA (APP7_0686).

## Modules complete in this genome
- Phosphate acetyltransferase-acetate kinase pathway, acetyl-CoA => acetate (M00579)
